Lysine degradation in Pseudomonas putida KT2440
Subsystem of model_ppu4 (SystemsBioinformatics/pub-data), a genome-scale metabolic model of Pseudomonas putida KT2440. It holds 9 reactions and 17 genes.

- 4-Trimethylammoniobutanal + NAD+ + H2O <=> 4-Trimethylammoniobutanoate + H+ + NADH in the C 00001. R03283 (4-Trimethylammoniobutanal+NAD++H2O<=>4-Trimethylammoniobutanoate+NADH+H+), encoded by PP_0545 or PP_2487. KEGG R03283.
- L-2-Aminoadipate + 2-Oxoglutarate <=> 2-Oxoadipate + L-Glutamate in the C 00001. R01939 (L-2-Aminoadipate+2-Oxoglutarate<=>2-Oxoadipate+L-Glutamate), encoded by PP_2542. KEGG R01939.
- 2-Oxoglutarate + Cadaverine <=> L-Glutamate + 5-Aminopentanal in the C 00001. R12214 (Cadaverine+2-Oxoglutarate<=>5-Aminopentanal+L-Glutamate), encoded by PP_2782. KEGG R12214.
- 5-Aminopentanal + NAD+ + H2O <=> 5-Aminopentanoate + H+ + NADH in the C 00001. R12215 (5-Aminopentanal+NAD++H2O<=>5-Aminopentanoate+NADH+H+), encoded by PP_1481. KEGG R12215.
- 2-Oxoadipate + CoA + NAD+ <=> Glutaryl-CoA + CO2 + H+ + NADH in the C 00001. R01933 (2-Oxoadipate+CoA+NAD+<=>Glutaryl-CoA+CO2+NADH+H+), encoded by PP_4189. KEGG R01933.
- N6-Hydroxy-L-lysine + Acetyl-CoA <=> N6-Acetyl-N6-hydroxy-L-lysine + CoA in the C 00001. R03168 (Acetyl-CoA+N6-Hydroxy-L-lysine<=>CoA+N6-Acetyl-N6-hydroxy-L-lysine), encoded by PP_4245. KEGG R03168.
- (S)-3-Hydroxybutanoyl-CoA <=> Crotonoyl-CoA + H2O in the C 00001. R03026 ((S)-3-Hydroxybutanoyl-CoA<=>Crotonoyl-CoA+H2O), encoded by PP_3732 or PP_3284 or PP_2217 or PP_3358 or PP_3283 or PP_1412. KEGG R03026.
- 2 Acetyl-CoA <=> CoA + Acetoacetyl-CoA in the C 00001. R00238 (2Acetyl-CoA<=>CoA+Acetoacetyl-CoA), encoded by PP_2215 or PP_0582 or PP_4636. KEGG R00238.
- L-Lysine <=> CO2 + Cadaverine in the C 00001. R00462 (L-Lysine<=>Cadaverine+CO2), encoded by PP_4140. KEGG R00462.